Path2Models BMID000000142236: Biosynthesis of unsaturated fatty acids
Organism: Listeria monocytogenes serotype 7 str. SLCC2482
5 reactions and 7 genes.
The model assigns no subsystems; reactions are grouped by the KEGG pathway of their KEGG reaction, so a group may be only a fragment of its pathway. Arrows are two-way because the pipeline did not curate directions.

1. R07765 (MNXR1839_i), EC 1.3.1.93
   H(+) + NADH(2-) + (2E)-Octadecenoyl-[acp] <-> Octadecanoyl-[acyl-carrier protein] + NAD(+)  (intracellular)
   Genes: LMOSLCC2482_1016 or LMOSLCC2482_0857
   KEGG R07765

2. R07764 (MNXR148_i), EC 4.2.1.134
   H2O + (2E)-Octadecenoyl-[acp] <-> 3-Hydroxyoctadecanoyl-[acp]  (intracellular)
   Genes: LMOSLCC2482_2528
   KEGG R07764

3. R07763 (MNXR192_i), EC 1.1.1.100
   H(+) + 3-Oxostearoyl-[acp] + NADPH <-> 3-Hydroxyoctadecanoyl-[acp] + NADP(+)  (intracellular)
   Genes: LMOSLCC2482_1448 or LMOSLCC2482_1869 or LMOSLCC2482_2833
   KEGG R07763

4. R07759 (MNXR60504_i), EC 1.1.1.-, 1.1.1.211, 1.1.1.330
   H(+) + 3-oxooctadecanoyl-CoA(4-) + NADPH <-> 3-hydroxyoctadecanoyl-CoA(4-) + NADP(+)  (intracellular)
   Genes: LMOSLCC2482_1448 or LMOSLCC2482_1869 or LMOSLCC2482_2833
   KEGG R07759

5. R07762 (MNXR36453_i), EC 2.3.1.179, 2.3.1.199, 2.3.1.41
   CO(2) + 3-Oxostearoyl-[acp] + holo-[acyl-carrier protein] <-> carboxyacetyl-[acyl-carrier protein] + palmitoyl-[acyl-carrier protein]  (intracellular)
   Genes: LMOSLCC2482_2267
   KEGG R07762

Genes: LMOSLCC2482_1016, LMOSLCC2482_0857, LMOSLCC2482_2528, LMOSLCC2482_2267, LMOSLCC2482_1448, LMOSLCC2482_1869, LMOSLCC2482_2833